One subsystem of filtered-Reactions.tbl (DriesClose/Validation-PaRMMoSaHN), a genome-scale metabolic model of an organism or community that the file does not name: 26 reactions and 6 genes.

1. Glycerol:NAD+ oxidoreductase, EC 1.1.1.1
   NAD + Glycerol ⇌ H+ + NADH + D-Glyceraldehyde  (cytosol)
   Genes: MAHDIM_01965 or MAHDIM_02315 or MAHDIM_07010 or MAHDIM_10890 or MAHDIM_12250

2. Glycerol:NADP+ oxidoreductase, EC 1.1.1.21, 1.1.1.139
   NADP + Glycerol ⇌ H+ + NADPH + D-Glyceraldehyde  (cytosol)
   Genes: MAHDIM_01965 or MAHDIM_02315 or MAHDIM_07010 or MAHDIM_10890 or MAHDIM_12250

3. Xylitol:NADP+ oxidoreductase, EC 1.1.1.21, 1.1.1.139
   NADP + Xylitol ⇌ H+ + NADPH + Xylose  (cytosol)
   Genes: MAHDIM_01965 or MAHDIM_02315 or MAHDIM_07010 or MAHDIM_10890

4. L-Arabitol:NAD+ 1-oxidoreductase, EC 1.1.1.21, 1.1.1.139
   NAD + L-Lyxitol ⇌ H+ + NADH + L-Arabinose  (cytosol)
   Genes: MAHDIM_01965 or MAHDIM_02315 or MAHDIM_07010 or MAHDIM_10890

5. L-Arabitol:NADP+ 1-oxidoreductase, EC 1.1.1.21, 1.1.1.139
   NADP + L-Lyxitol ⇌ H+ + NADPH + L-Arabinose  (cytosol)
   Genes: MAHDIM_01965 or MAHDIM_02315 or MAHDIM_07010 or MAHDIM_10890

6. D-Glucitol:NADP+ 1-oxidoreductase, EC 1.1.1.21, 1.1.1.139
   NADP + Sorbitol ⇌ H+ + D-Glucose + NADPH  (cytosol)
   Genes: MAHDIM_01965 or MAHDIM_02315 or MAHDIM_07010 or MAHDIM_10890

7. Propane-1,2-diol:NAD+ 1-oxidoreductase, EC 1.1.1.21, 1.1.1.139
   NADP + 1,2-Propanediol ⇌ H+ + NADPH + Lactaldehyde  (cytosol)
   Genes: MAHDIM_01965 or MAHDIM_02315 or MAHDIM_07010 or MAHDIM_10250 or MAHDIM_10890

8. Lactaldehyde:NAD+ 1-oxidoreductase, EC 1.1.1.21, 1.1.1.139
   NAD + Lactaldehyde ⇌ H+ + NADH + 2-Oxopropanal  (cytosol)
   Genes: MAHDIM_01965 or MAHDIM_02315 or MAHDIM_07010 or MAHDIM_10890

9. (R)-Lactaldehyde:NAD+ oxidoreductase, EC 1.1.1.21, 1.1.1.139
   NAD + D-Lactaldehyde ⇌ H+ + NADH + 2-Oxopropanal  (cytosol)
   Genes: MAHDIM_01965 or MAHDIM_02315 or MAHDIM_07010 or MAHDIM_10890

10. Lactaldehyde:NAD+ 1-oxidoreductase, EC 1.1.1.21, 1.1.1.139
   NAD + L-Lactaldehyde ⇌ H+ + NADH + 2-Oxopropanal  (cytosol)
   Genes: MAHDIM_01965 or MAHDIM_02315 or MAHDIM_07010 or MAHDIM_10890

11. Alditol:NAD+ 1-oxidoreductase, EC 1.1.1.21, 1.1.1.139
   NAD + Alditol ⇌ H+ + NADH + Aldose  (cytosol)
   Genes: MAHDIM_01965 or MAHDIM_02315 or MAHDIM_07010 or MAHDIM_10890

12. Alditol:NADP+ 1-oxidoreductase, EC 1.1.1.21, 1.1.1.139
   NADP + Alditol ⇌ H+ + NADPH + Aldose  (cytosol)
   Genes: MAHDIM_01965 or MAHDIM_02315 or MAHDIM_07010 or MAHDIM_10890

13. galactitol:NAD+ 1-oxidoreductase, EC 1.1.1.21, 1.1.1.139
   H+ + NADH + Galactose ⇌ NAD + Dulcose  (cytosol)
   Genes: MAHDIM_01965 or MAHDIM_02315 or MAHDIM_07010 or MAHDIM_10890

14. galactitol:NADP+ 1-oxidoreductase, EC 1.1.1.21, 1.1.1.139
   H+ + NADPH + Galactose ⇌ NADP + Dulcose  (cytosol)
   Genes: MAHDIM_01965 or MAHDIM_02315 or MAHDIM_07010 or MAHDIM_10890

15. galactitol:NAD+ 1-oxidoreductase, EC 1.1.1.21, 1.1.1.139
   H+ + NADH + beta D-Galactose ⇌ NAD + Dulcose  (cytosol)
   Genes: MAHDIM_01965 or MAHDIM_02315 or MAHDIM_07010 or MAHDIM_10890

16. galactitol:NAD+ 1-oxidoreductase, EC 1.1.1.21, 1.1.1.139
   H+ + NADH + alpha-D-Galactose ⇌ NAD + Dulcose  (cytosol)
   Genes: MAHDIM_01965 or MAHDIM_02315 or MAHDIM_07010 or MAHDIM_10890

17. galactitol:NADP+ 1-oxidoreductase, EC 1.1.1.21, 1.1.1.139
   H+ + NADPH + beta D-Galactose ⇌ NADP + Dulcose  (cytosol)
   Genes: MAHDIM_01965 or MAHDIM_02315 or MAHDIM_07010 or MAHDIM_10890

18. galactitol:NADP+ 1-oxidoreductase, EC 1.1.1.21, 1.1.1.139
   H+ + NADPH + alpha-D-Galactose ⇌ NADP + Dulcose  (cytosol)
   Genes: MAHDIM_01965 or MAHDIM_02315 or MAHDIM_07010 or MAHDIM_10890

19. xylitol:NADP+ oxidoreductase, EC 1.1.1.21, 1.1.1.139
   NADP + Xylitol ⇌ H+ + NADPH + alpha-D-Xylose  (cytosol)
   Genes: MAHDIM_01965 or MAHDIM_02315 or MAHDIM_07010 or MAHDIM_10890

20. xylitol:NADP+ oxidoreductase, EC 1.1.1.21, 1.1.1.139
   NADP + Xylitol ⇌ H+ + NADPH + beta-D-Xylose  (cytosol)
   Genes: MAHDIM_01965 or MAHDIM_02315 or MAHDIM_07010 or MAHDIM_10890

21. L-Arabitol:NAD+ 1-oxidoreductase, EC 1.1.1.21, 1.1.1.139
   NAD + L-Lyxitol ⇌ H+ + NADH + beta-L-Arabinose  (cytosol)
   Genes: MAHDIM_01965 or MAHDIM_02315 or MAHDIM_07010 or MAHDIM_10890

22. L-Arabitol:NADP+ 1-oxidoreductase, EC 1.1.1.21, 1.1.1.139
   NADP + L-Lyxitol ⇌ H+ + NADPH + beta-L-Arabinose  (cytosol)
   Genes: MAHDIM_01965 or MAHDIM_02315 or MAHDIM_07010 or MAHDIM_10890

23. L-Arabitol:NAD+ 1-oxidoreductase, EC 1.1.1.21, 1.1.1.139
   NAD + L-Lyxitol ⇌ H+ + NADH + alpha-L-Arabinose  (cytosol)
   Genes: MAHDIM_01965 or MAHDIM_02315 or MAHDIM_07010 or MAHDIM_10890

24. L-Arabitol:NADP+ 1-oxidoreductase, EC 1.1.1.21, 1.1.1.139
   NADP + L-Lyxitol ⇌ H+ + NADPH + alpha-L-Arabinose  (cytosol)
   Genes: MAHDIM_01965 or MAHDIM_02315 or MAHDIM_07010 or MAHDIM_10890

25. Propane-1,2-diol:NAD+ 1-oxidoreductase, EC 1.1.1.21, 1.1.1.139
   NADP + (2S)-propane-1,2-diol ⇌ H+ + NADPH + L-Lactaldehyde  (cytosol)
   Genes: MAHDIM_01965 or MAHDIM_02315 or MAHDIM_07010 or MAHDIM_10250 or MAHDIM_10890

26. Propane-1,2-diol:NAD+ 1-oxidoreductase, EC 1.1.1.21, 1.1.1.139
   NADP + (R)-1,2-Propanediol ⇌ H+ + NADPH + D-Lactaldehyde  (cytosol)
   Genes: MAHDIM_01965 or MAHDIM_02315 or MAHDIM_07010 or MAHDIM_10890

Subsystem: D-arabinose degradation V